# Cardiolipin Biosynthesis CL(20:5(5Z,8Z,11Z,14Z,17Z)/20:3(11Z,14Z,17Z)/18:1(9Z)/20:3(11Z,14Z,17Z)) (SMP0333728)

Organism: Mus musculus
Category: Metabolite Pathway / Metabolic

## Description
Cardiolipin (CL) is an important component of the inner mitochondrial membrane where it constitutes about 20% of the total lipid composition. It is essential for the optimal function of numerous enzymes that are involved in mitochondrial energy metabolism (Wikipedia). Cardiolipin biosynthesis occurs mainly in the mitochondria, but there also exists an alternative synthesis route for CDP-diacylglycerol that takes place in the endoplasmic reticulum. This second route may supplement this pathway. All membrane-localized enzymes are coloured dark green in the image. First, dihydroxyacetone phosphate (or glycerone phosphate) from glycolysis is used by the cytosolic enzyme glycerol-3-phosphate dehydrogenase [NAD(+)] to synthesize sn-glycerol 3-phosphate. Second, the mitochondrial outer membrane enzyme glycerol-3-phosphate acyltransferase esterifies an acyl-group to the sn-1 position of sn-glycerol 3-phosphate to form 1-acyl-sn-glycerol 3-phosphate (lysophosphatidic acid or LPA). Third, the enzyme 1-acyl-sn-glycerol-3-phosphate acyltransferase converts LPA into phosphatidic acid (PA or 1,2-diacyl-sn-glycerol 3-phosphate) by esterifying an acyl-group to the sn-2 position of the glycerol backbone. PA is then transferred to the inner mitochondrial membrane to continue cardiolipin synthesis. Fourth, magnesium-dependent phosphatidate cytidylyltransferase catalyzes the conversion of PA into CDP-diacylglycerol. Fifth, CDP-diacylglycerol--glycerol-3-phosphate 3-phosphatidyltransferase synthesizes phosphatidylglycerophosphate (PGP). Sixth, phosphatidylglycerophosphatase and protein-tyrosine phosphatase dephosphorylates PGP to form phosphatidylglycerol (PG). Last, cardiolipin synthase catalyzes the synthesis of cardiolipin by transferring a phosphatidyl group from a second CDP-diacylglycerol to PG. It requires a divalent metal cation cofactor.

## References
PMID 3027100, PMID 3755721, PMID 3015943, PMID 1721057, PMID 16682971, PMID 16141072